O-glycan metabolism in Homo sapiens
Subsystem of blankName (saracardoso/Metabolic_Models), a genome-scale metabolic model of Homo sapiens. It holds 19 reactions and 33 genes.

1. MAR07197
   [protein] + serine → [protein]-L-serine + H2O  (cytosol) Closed in the default model.

2. MAR07436, EC 2.4.1.41
   [protein]-L-serine + UDP-N-acetyl-D-galactosamine → H+ + Tn-antigen + UDP  (Golgi apparatus)
   Genes: GALNT16 or GALNTL5 or GALNT7 or GALNT18 or GALNT3 or GALNT12 or GALNT8 or GALNT15 or GALNT5 or GALNT6 or GALNT1 or GALNT2 or GALNT13 or GALNT14 or GALNT10 or GALNTL6 or GALNT11 or GALNT9 or GALNT17 or GALNT4 or POC1B-GALNT4

3. MAR07174, EC 2.4.1.147
   Tn-antigen + UDP-N-acetylglucosamine → core 3 + H+ + UDP  (Golgi apparatus)
   Genes: B3GNT6 Closed in the default model.

4. MAR07175, EC 2.4.1.148
   core 3 + UDP-N-acetylglucosamine → core 4 + H+ + UDP  (Golgi apparatus)
   Genes: GCNT3 or B3GNT6 Closed in the default model.

5. MAR07180, EC 2.4.1.102
   Tn-antigen + UDP-N-acetylglucosamine → G00031 + H+ + UDP  (Golgi apparatus)
   Genes: GCNT3 or GCNT4 or GCNT1 Closed in the default model.

6. MAR07181, EC 2.4.1.-
   G00031 + UDP-galactose → G00032 + H+ + UDP  (Golgi apparatus)
   Genes: B4GALT5 Closed in the default model.

7. MAR07183, EC 2.4.99.3
   CMP-N-acetylneuraminate + Tn-antigen → CMP + H+ + sialyl-Tn antigen  (Golgi apparatus)
   Genes: ST6GALNAC1

8. MAR07438, EC 2.4.1.122
   Tn-antigen + UDP-galactose → H+ + T-antigen + UDP  (Golgi apparatus)
   Genes: C1GALT1 or C1GALT1C1 Closed in the default model.

9. MAR07171, EC 2.4.99.4
   CMP-N-acetylneuraminate + T-antigen → CMP + H+ + sialyl-T antigen  (Golgi apparatus)
   Genes: ST3GAL1 or ST3GAL4 or ST3GAL2 Closed in the default model.

10. MAR07172, EC 2.4.99.3
   CMP-N-acetylneuraminate + sialyl-T antigen → CMP + disialyl-T antigen + H+  (Golgi apparatus)
   Genes: ST6GALNAC1 Closed in the default model.

11. MAR07440, EC 2.4.1.102
   T-antigen + UDP-N-acetylglucosamine → core 2 + H+ + UDP  (Golgi apparatus)
   Genes: GCNT3 or GCNT4 or GCNT1 Closed in the default model.

12. MAR08255, EC 2.4.1.-
   core 2 + UDP-N-acetylglucosamine → glcnac-alpha-1,4-core 2 + H+ + UDP  (Golgi apparatus)
   Genes: A4GNT Closed in the default model.

13. MAR08254, EC 2.4.1.-
   T-antigen + UDP-N-acetylglucosamine → glcnac-alpha-1,4-core 1 + H+ + UDP  (Golgi apparatus)
   Genes: A4GNT Closed in the default model.

14. MAR08256
   Tn-antigen + UDP-N-acetyl-D-galactosamine → core 5 + H+ + UDP  (Golgi apparatus) Closed in the default model.

15. MAR08257
   Tn-antigen + UDP-N-acetylglucosamine → core 6 + H+ + UDP  (Golgi apparatus)
   Genes: GCNT1 Closed in the default model.

16. MAR08258
   core 6 + UDP-galactose → F1alpha + H+ + UDP  (Golgi apparatus) Closed in the default model.

17. MAR08260
   Tn-antigen + UDP-N-acetyl-D-galactosamine → core 7 + H+ + UDP  (Golgi apparatus) Closed in the default model.

18. MAR08261
   Tn-antigen + UDP-galactose → core 8 + H+ + UDP  (Golgi apparatus) Closed in the default model.

19. Galnac Transferase, Golgi Apparatus (MAR01353), EC 2.4.1.41
   UDP-N-acetyl-D-galactosamine + Protein-Linked Serine Or Threonine Residue (O-Glycosylation Site) → H+ + Tn-antigen + UDP  (Golgi apparatus)
   Genes: GALNT7 or GALNT3 or GALNT12 or GALNT8 or GALNT15 or GALNT5 or GALNT6 or GALNT1 or GALNT2 or GALNT13 or GALNT14 or GALNT10 or GALNT11 or GALNT9 or GALNT4
   Evidence: PMID 10767557, 12417297, 12507512, 12634319, 15147861, 9765313

Genes: ST3GAL1, ST3GAL4, ST3GAL2, ST6GALNAC1, B3GNT6, GCNT3, GCNT4, GCNT1, B4GALT5, GALNT16, GALNTL5, GALNT7, GALNT18, GALNT3, GALNT12, GALNT8, GALNT15, GALNT5, GALNT6, GALNT1, GALNT2, GALNT13, GALNT14, GALNT10, GALNTL6, GALNT11, GALNT9, GALNT17, GALNT4, POC1B-GALNT4, C1GALT1, C1GALT1C1, A4GNT